GCF_964063155.1_Pediococcus_parvulus_IOEB-9646_protein_gapfilled_noO2_appliedMedium (Shinzen31/content): Pyruvate metabolism
Organism: an organism or community that the file does not name
5 reactions and 7 genes.
The model file names no subsystems; reactions are grouped by the subsystem or pathway that their identifiers have in BiGG, VMH, KEGG or MetaCyc, so a group may be only a fragment of its pathway.

- L-Malate + NAD -> NADH + CO2 + Pyruvate in the cytosol. (S)-malate:NAD+ oxidoreductase (decarboxylating) (EC 1.1.1.38, 1.1.1.39), encoded by WP_367366069.1 or WP_003561621.1.
- H2O + ATP + Pyruvate -> AMP + Phosphate + Phosphoenolpyruvate + 3 H+ in the cytosol. ATP:pyruvate,water phosphotransferase (EC 2.7.9.2), encoded by WP_367365798.1.
- O2 + Phosphate + Pyruvate + H+ -> CO2 + H2O2 + Acetylphosphate in the cytosol. Pyruvate:oxygen 2-oxidoreductase (phosphorylating) (EC 1.2.3.3), encoded by WP_367366045.1 or WP_367365617.1.
- H2O + Acetylphosphate -> Phosphate + Acetate + H+ in the cytosol. Acetyl phosphate phosphohydrolase (EC 3.6.1.7), encoded by WP_057783135.1.
- NAD + D-Lactate <-> NADH + Pyruvate + H+ in the cytosol. (R)-Lactate:NAD+ oxidoreductase (EC 1.1.1.28), encoded by WP_057782653.1.